# Metabolic pathways - Methyloprofundus sp. INp10_methR40d (part 2 of 6)
KEGG pathway mein01100
Organism: Methyloprofundus sp. INp10_methR40d (Prokaryotes > Bacteria > other Gammaproteobacteria > Methyloprofundus)
Projected from a reference pathway through KEGG orthologs, so not all of it need apply to this organism.

Histidine biosynthesis, PRPP => histidine (module M00026, complete in this genome)
3) Phosphoribosyl-AMP <=> 5-(5-Phospho-D-ribosylaminoformimino)-1-(5-phosphoribosyl)-imidazole-4-carboxamide. Phosphoribosyl-AMP + H2O <=> 5-(5-Phospho-D-ribosylaminoformimino)-1-(5-phosphoribosyl)-imidazole-4-carboxamide (R04037, EC 3.5.4.19). Catalysed by phosphoribosyl-AMP cyclohydrolase: methR_P3367.
4) 5-(5-Phospho-D-ribosylaminoformimino)-1-(5-phosphoribosyl)-imidazole-4-carboxamide <=> N-(5'-Phospho-D-1'-ribulosylformimino)-5-amino-1-(5''-phospho-D-ribosyl)-4-imidazolecarboxamide (R04640, EC 5.3.1.16). Catalysed by phosphoribosylformimino-5-aminoimidazole carboxamide ribotide isomerase: methR_P1409, methR_P3369.
5) N-(5'-Phospho-D-1'-ribulosylformimino)-5-amino-1-(5''-phospho-D-ribosyl)-4-imidazolecarboxamide <=> D-erythro-1-(Imidazol-4-yl)glycerol 3-phosphate. N-(5'-Phospho-D-1'-ribulosylformimino)-5-amino-1-(5''-phospho-D-ribosyl)-4-imidazolecarboxamide + L-Glutamine <=> D-erythro-1-(Imidazol-4-yl)glycerol 3-phosphate + 1-(5'-Phosphoribosyl)-5-amino-4-imidazolecarboxamide + L-Glutamate (R04558, EC 4.3.2.10). Catalysed by imidazole glycerol-phosphate synthase subunit HisF: methR_P3368; imidazole glycerol-phosphate synthase subunit HisH: methR_P3370.
6) D-erythro-1-(Imidazol-4-yl)glycerol 3-phosphate <=> 3-(Imidazol-4-yl)-2-oxopropyl phosphate. D-erythro-1-(Imidazol-4-yl)glycerol 3-phosphate <=> 3-(Imidazol-4-yl)-2-oxopropyl phosphate + H2O (R03457, EC 4.2.1.19). Catalysed by imidazoleglycerol-phosphate dehydratase: methR_P3371.
7) 3-(Imidazol-4-yl)-2-oxopropyl phosphate <=> L-Histidinol phosphate. L-Histidinol phosphate + 2-Oxoglutarate <=> 3-(Imidazol-4-yl)-2-oxopropyl phosphate + L-Glutamate (R03243, EC 2.6.1.9). Catalysed by histidinol-phosphate aminotransferase: methR_P0763, methR_P1932.
8) L-Histidinol phosphate <=> L-Histidinol. Reaction R03013. No gene is listed for this step.
9) L-Histidinol <=> L-Histidinal. L-Histidinol + NAD+ <=> L-Histidinal + NADH + H+ (R03012, EC 1.1.1.23). Catalysed by histidinol dehydrogenase: methR_P0765.
10) L-Histidinal <=> L-Histidine. L-Histidinal + H2O + NAD+ <=> L-Histidine + NADH + H+ (R01163, EC 1.1.1.23). Catalysed by histidinol dehydrogenase: methR_P0765.

Ubiquinone biosynthesis, prokaryotes, chorismate (+ polyprenyl-PP) => ubiquinol (module M00117, complete in this genome)
1) Chorismate <=> 4-Hydroxybenzoate. 4-Hydroxybenzoate + Pyruvate <=> Chorismate (R01302, EC 4.1.3.40). Catalysed by chorismate lyase: methR_P2249.
2) 4-Hydroxybenzoate + all-trans-Polyprenyl diphosphate <=> 4-Hydroxy-3-polyprenylbenzoate. all-trans-Polyprenyl diphosphate + 4-Hydroxybenzoate <=> 4-Hydroxy-3-polyprenylbenzoate + Diphosphate (R05000, EC 2.5.1.39). Catalysed by 4-hydroxybenzoate polyprenyltransferase: methR_P0566.
3) 4-Hydroxy-3-polyprenylbenzoate <=> 2-Polyprenylphenol. 2-Polyprenylphenol + CO2 <=> 4-Hydroxy-3-polyprenylbenzoate (R04985, EC 4.1.1.98). Catalysed by 4-hydroxy-3-polyprenylbenzoate decarboxylase: methR_P3046; flavin prenyltransferase: methR_P3228.
4) 2-Polyprenylphenol <=> 2-Polyprenyl-6-hydroxyphenol. 2-Polyprenylphenol + NADPH + H+ + Oxygen <=> 2-Polyprenyl-6-hydroxyphenol + NADP+ + H2O (R08768, EC 1.14.13.240). Catalysed by 2-polyprenylphenol 6-hydroxylase: methR_P3834.
5) 2-Polyprenyl-6-hydroxyphenol <=> 2-Polyprenyl-6-methoxyphenol. 2-Polyprenyl-6-hydroxyphenol + S-Adenosyl-L-methionine <=> 2-Polyprenyl-6-methoxyphenol + S-Adenosyl-L-homocysteine (R08769, EC 2.1.1.222). Catalysed by 2-polyprenyl-6-hydroxyphenyl methylase / 3-demethylubiquinone-9 3-methyltransferase: methR_P2101.
6) 2-Polyprenyl-6-methoxyphenol <=> 2-Methoxy-6-all-trans-polyprenyl-1,4-benzoquinol. 2-Polyprenyl-6-methoxyphenol + Oxygen <=> 2-Methoxy-6-all-trans-polyprenyl-1,4-benzoquinol + H2O (R12658, EC 1.14.13.-). Catalysed by 2-octaprenyl-6-methoxyphenol hydroxylase: methR_P3833.
7) 2-Methoxy-6-all-trans-polyprenyl-1,4-benzoquinol <=> 5-Methoxy-2-methyl-3-(all-trans-polyprenyl)benzene-1,4-diol. S-Adenosyl-L-methionine + 2-Methoxy-6-all-trans-polyprenyl-1,4-benzoquinol <=> S-Adenosyl-L-homocysteine + 5-Methoxy-2-methyl-3-(all-trans-polyprenyl)benzene-1,4-diol (R09737, EC 2.1.1.201). Catalysed by demethylmenaquinone methyltransferase / 2-methoxy-6-polyprenyl-1,4-benzoquinol methylase: methR_P0516.
8) 5-Methoxy-2-methyl-3-(all-trans-polyprenyl)benzene-1,4-diol <=> 3-Demethylubiquinol. 5-Methoxy-2-methyl-3-(all-trans-polyprenyl)benzene-1,4-diol + Reduced acceptor + Oxygen <=> 3-Demethylubiquinol + Acceptor + H2O (R12067, EC 1.14.99.60). Catalysed by 3-demethoxyubiquinol 3-hydroxylase: methR_P0915.
9) 3-Demethylubiquinol <=> Ubiquinol. S-Adenosyl-L-methionine + 3-Demethylubiquinol <=> S-Adenosyl-L-homocysteine + Ubiquinol (R12657, EC 2.1.1.64). Catalysed by 2-polyprenyl-6-hydroxyphenyl methylase / 3-demethylubiquinone-9 3-methyltransferase: methR_P2101.

Siroheme biosynthesis, glutamyl-tRNA => siroheme (module M00846, complete in this genome)
1) L-Glutamyl-tRNA(Glu) <=> (S)-4-Amino-5-oxopentanoate. Reaction R04109 (methR_P3512), as in step 2 of module M00121.
2) (S)-4-Amino-5-oxopentanoate <=> 5-Aminolevulinate. Reaction R02272 (methR_P3651), as in step 3 of module M00121.
3) 5-Aminolevulinate <=> Porphobilinogen. Reaction R00036 (methR_P3451), as in step 4 of module M00121.
4) Porphobilinogen <=> Hydroxymethylbilane. Reaction R00084 (methR_P3459), as in step 5 of module M00121.
5) Hydroxymethylbilane <=> Uroporphyrinogen III. Reaction R03165 (methR_P3458), as in step 6 of module M00121.
6) Uroporphyrinogen III <=> Precorrin 2. 2 S-Adenosyl-L-methionine + Uroporphyrinogen III <=> 2 S-Adenosyl-L-homocysteine + Precorrin 2 (R03194, EC 2.1.1.107). Catalysed by uroporphyrin-III C-methyltransferase / precorrin-2 dehydrogenase / sirohydrochlorin ferrochelatase: methR_P2742; uroporphyrin-III C-methyltransferase: methR_P3457.
7) Precorrin 2 <=> Sirohydrochlorin. Precorrin 2 + NAD+ <=> Sirohydrochlorin + NADH + H+ (R03947, EC 1.3.1.76). Catalysed by uroporphyrin-III C-methyltransferase / precorrin-2 dehydrogenase / sirohydrochlorin ferrochelatase: methR_P2742.
8) Sirohydrochlorin <=> Siroheme. Siroheme + 2 H+ <=> Fe2+ + Sirohydrochlorin (R02864, EC 4.99.1.4). Catalysed by uroporphyrin-III C-methyltransferase / precorrin-2 dehydrogenase / sirohydrochlorin ferrochelatase: methR_P2742.

PreQ1 biosynthesis, GTP => 7-Aminomethyl-7-deazaguanine (module M00988, complete in this genome)
1) GTP <=> Formamidopyrimidine nucleoside triphosphate. GTP + H2O <=> Formamidopyrimidine nucleoside triphosphate (R00428, EC 3.5.4.16). Catalysed by GTP cyclohydrolase IA: methR_P1942.
2) Formamidopyrimidine nucleoside triphosphate <=> 2,5-Diaminopyrimidine nucleoside triphosphate. Formamidopyrimidine nucleoside triphosphate + H2O <=> 2,5-Diaminopyrimidine nucleoside triphosphate + Formate (R05046, EC 3.5.4.16). Catalysed by GTP cyclohydrolase IA: methR_P1942.
3) 2,5-Diaminopyrimidine nucleoside triphosphate <=> 2,5-Diamino-6-(5'-triphosphoryl-3',4'-trihydroxy-2'-oxopentyl)-amino-4-oxopyrimidine (R05048, EC 3.5.4.16). Catalysed by GTP cyclohydrolase IA: methR_P1942.
4) 2,5-Diamino-6-(5'-triphosphoryl-3',4'-trihydroxy-2'-oxopentyl)-amino-4-oxopyrimidine <=> 7,8-Dihydroneopterin 3'-triphosphate. 7,8-Dihydroneopterin 3'-triphosphate + H2O <=> 2,5-Diamino-6-(5'-triphosphoryl-3',4'-trihydroxy-2'-oxopentyl)-amino-4-oxopyrimidine (R04639, EC 3.5.4.16). Catalysed by GTP cyclohydrolase IA: methR_P1942.
5) 7,8-Dihydroneopterin 3'-triphosphate <=> 6-Carboxy-5,6,7,8-tetrahydropterin. 7,8-Dihydroneopterin 3'-triphosphate + H2O <=> 6-Carboxy-5,6,7,8-tetrahydropterin + Acetaldehyde + Triphosphate (R09959, EC 4.1.2.50). Catalysed by 6-pyruvoyltetrahydropterin/6-carboxytetrahydropterin synthase: methR_P2541.
6) 6-Carboxy-5,6,7,8-tetrahydropterin <=> 7-Carboxy-7-carbaguanine. 6-Carboxy-5,6,7,8-tetrahydropterin <=> 7-Carboxy-7-carbaguanine + Ammonia (R10002, EC 4.3.99.3). Catalysed by 7-carboxy-7-deazaguanine synthase: methR_P1810.
7) 7-Carboxy-7-carbaguanine <=> 7-Cyano-7-carbaguanine. 2 ATP + Ammonia + 7-Carboxy-7-carbaguanine <=> 2 AMP + 2 Diphosphate + 7-Cyano-7-carbaguanine (R09978, EC 6.3.4.20). Catalysed by 7-cyano-7-deazaguanine synthase: methR_P0914.
8) 7-Cyano-7-carbaguanine <=> 7-Aminomethyl-7-carbaguanine. 7-Aminomethyl-7-carbaguanine + 2 NADP+ <=> 7-Cyano-7-carbaguanine + 2 NADPH + 2 H+ (R07605, EC 1.7.1.13). Catalysed by 7-cyano-7-deazaguanine reductase: methR_P2258.

Shikimate pathway, phosphoenolpyruvate + erythrose-4P => chorismate (module M00022, complete in this genome)
1) Phosphoenolpyruvate + D-Erythrose 4-phosphate <=> 2-Dehydro-3-deoxy-D-arabino-heptonate 7-phosphate. Phosphoenolpyruvate + D-Erythrose 4-phosphate + H2O <=> 2-Dehydro-3-deoxy-D-arabino-heptonate 7-phosphate + Orthophosphate (R01826, EC 2.5.1.54). Catalysed by 3-deoxy-7-phosphoheptulonate synthase: methR_P1115, methR_P3222.
2) 2-Dehydro-3-deoxy-D-arabino-heptonate 7-phosphate <=> 3-Dehydroquinate. 2-Dehydro-3-deoxy-D-arabino-heptonate 7-phosphate <=> 3-Dehydroquinate + Orthophosphate (R03083, EC 4.2.3.4). Catalysed by 3-dehydroquinate synthase: methR_P0105.
3) 3-Dehydroquinate <=> 3-Dehydroshikimate. 3-Dehydroquinate <=> 3-Dehydroshikimate + H2O (R03084, EC 4.2.1.10). Catalysed by 3-dehydroquinate dehydratase II: methR_P0167.
4) 3-Dehydroshikimate <=> Shikimate. Shikimate + NADP+ <=> 3-Dehydroshikimate + NADPH + H+ (R02413, EC 1.1.1.25). Catalysed by shikimate dehydrogenase: methR_P3450.
5) Shikimate <=> Shikimate 3-phosphate. ATP + Shikimate <=> ADP + Shikimate 3-phosphate (R02412, EC 2.7.1.71). Catalysed by shikimate kinase: methR_P0104.
6) Shikimate 3-phosphate <=> 5-O-(1-Carboxyvinyl)-3-phosphoshikimate. Phosphoenolpyruvate + Shikimate 3-phosphate <=> Orthophosphate + 5-O-(1-Carboxyvinyl)-3-phosphoshikimate (R03460, EC 2.5.1.19). Catalysed by 3-phosphoshikimate 1-carboxyvinyltransferase: methR_P1930.
7) 5-O-(1-Carboxyvinyl)-3-phosphoshikimate <=> Chorismate. 5-O-(1-Carboxyvinyl)-3-phosphoshikimate <=> Chorismate + Orthophosphate (R01714, EC 4.2.3.5). Catalysed by chorismate synthase: methR_P0559.

UDP-MurNAc biosynthesis, Fru-6P => UDP-MurNAc (module M00995, complete in this genome)
1) D-Fructose 6-phosphate <=> D-Glucosamine 6-phosphate. L-Glutamine + D-Fructose 6-phosphate <=> L-Glutamate + D-Glucosamine 6-phosphate (R00768, EC 2.6.1.16). Catalysed by glutamine---fructose-6-phosphate transaminase (isomerizing): methR_P0061.
2) D-Glucosamine 6-phosphate <=> alpha-D-Glucosamine 1-phosphate. alpha-D-Glucosamine 1-phosphate <=> D-Glucosamine 6-phosphate (R02060, EC 5.4.2.10). Catalysed by phosphoglucosamine mutase: methR_P0471.
3) alpha-D-Glucosamine 1-phosphate <=> N-Acetyl-alpha-D-glucosamine 1-phosphate. Acetyl-CoA + alpha-D-Glucosamine 1-phosphate <=> CoA + N-Acetyl-alpha-D-glucosamine 1-phosphate (R05332, EC 2.3.1.157). Catalysed by bifunctional UDP-N-acetylglucosamine pyrophosphorylase / glucosamine-1-phosphate N-acetyltransferase: methR_P0060.
4) N-Acetyl-alpha-D-glucosamine 1-phosphate <=> UDP-N-acetyl-alpha-D-glucosamine. UTP + N-Acetyl-alpha-D-glucosamine 1-phosphate <=> Diphosphate + UDP-N-acetyl-alpha-D-glucosamine (R00416, EC 2.7.7.23). Catalysed by bifunctional UDP-N-acetylglucosamine pyrophosphorylase / glucosamine-1-phosphate N-acetyltransferase: methR_P0060.
5) UDP-N-acetyl-alpha-D-glucosamine <=> UDP-N-acetyl-3-(1-carboxyvinyl)-D-glucosamine. Phosphoenolpyruvate + UDP-N-acetyl-alpha-D-glucosamine <=> UDP-N-acetyl-3-(1-carboxyvinyl)-D-glucosamine + Orthophosphate (R00660, EC 2.5.1.7). Catalysed by UDP-N-acetylglucosamine 1-carboxyvinyltransferase: methR_P0767.
6) UDP-N-acetyl-3-(1-carboxyvinyl)-D-glucosamine <=> UDP-N-acetylmuramate. UDP-N-acetylmuramate + NAD+ <=> UDP-N-acetyl-3-(1-carboxyvinyl)-D-glucosamine + NADH + H+ (R03191, EC 1.3.1.98). Catalysed by UDP-N-acetylmuramate dehydrogenase: methR_P3138. Alternatively: UDP-N-acetylmuramate + NADP+ <=> UDP-N-acetyl-3-(1-carboxyvinyl)-D-glucosamine + NADPH + H+ (R03192, EC 1.3.1.98). Catalysed by UDP-N-acetylmuramate dehydrogenase: methR_P3138.

Tryptophan biosynthesis, chorismate => tryptophan (module M00023, complete in this genome)
1) Chorismate <=> Anthranilate. Chorismate + Ammonia <=> Anthranilate + Pyruvate + H2O (R00985, EC 4.1.3.27). Catalysed by anthranilate synthase component I: methR_P3839; anthranilate synthase component II: methR_P3840. Alternatively: Chorismate + L-Glutamine <=> Anthranilate + Pyruvate + L-Glutamate (R00986, EC 4.1.3.27). Catalysed by anthranilate synthase component I: methR_P3839; anthranilate synthase component II: methR_P3840.
2) Anthranilate <=> N-(5-Phospho-D-ribosyl)anthranilate. N-(5-Phospho-D-ribosyl)anthranilate + Diphosphate <=> Anthranilate + 5-Phospho-alpha-D-ribose 1-diphosphate (R01073, EC 2.4.2.18). Catalysed by anthranilate phosphoribosyltransferase: methR_P3841.
3) N-(5-Phospho-D-ribosyl)anthranilate <=> 1-(2-Carboxyphenylamino)-1-deoxy-D-ribulose 5-phosphate (R03509, EC 5.3.1.24). Catalysed by phosphoribosylanthranilate isomerase: methR_P1443.
4) 1-(2-Carboxyphenylamino)-1-deoxy-D-ribulose 5-phosphate <=> Indoleglycerol phosphate. 1-(2-Carboxyphenylamino)-1-deoxy-D-ribulose 5-phosphate <=> Indoleglycerol phosphate + CO2 + H2O (R03508, EC 4.1.1.48). Catalysed by indole-3-glycerol phosphate synthase: methR_P3842.
5) Indoleglycerol phosphate <=> L-Tryptophan. L-Serine + Indoleglycerol phosphate <=> L-Tryptophan + D-Glyceraldehyde 3-phosphate + H2O (R02722, EC 4.2.1.20). Catalysed by tryptophan synthase alpha chain: methR_P1441; tryptophan synthase beta chain: methR_P1442.

Glycolysis, core module involving three-carbon compounds (module M00002, complete in this genome)
1) Glycerone phosphate <=> D-Glyceraldehyde 3-phosphate. D-Glyceraldehyde 3-phosphate <=> Glycerone phosphate (R01015, EC 5.3.1.1). Catalysed by triosephosphate isomerase (TIM): methR_P0472.
2) D-Glyceraldehyde 3-phosphate <=> 3-Phospho-D-glyceroyl phosphate. D-Glyceraldehyde 3-phosphate + Orthophosphate + NAD+ <=> 3-Phospho-D-glyceroyl phosphate + NADH + H+ (R01061, EC 1.2.1.12). Catalysed by glyceraldehyde 3-phosphate dehydrogenase (phosphorylating): methR_P0730.
3) 3-Phospho-D-glyceroyl phosphate <=> 3-Phospho-D-glycerate. ATP + 3-Phospho-D-glycerate <=> ADP + 3-Phospho-D-glyceroyl phosphate (R01512, EC 2.7.2.3). Catalysed by phosphoglycerate kinase: methR_P2676.
4) 3-Phospho-D-glycerate <=> 2-Phospho-D-glycerate. 2-Phospho-D-glycerate <=> 3-Phospho-D-glycerate (R01518, EC 5.4.2.12). Catalysed by 2,3-bisphosphoglycerate-independent phosphoglycerate mutase: methR_P1234, methR_P3404.
5) 2-Phospho-D-glycerate <=> Phosphoenolpyruvate. 2-Phospho-D-glycerate <=> Phosphoenolpyruvate + H2O (R00658, EC 4.2.1.11). Catalysed by enolase 1/2/3: methR_P1235, methR_P2657.
6) Phosphoenolpyruvate <=> Pyruvate. ATP + Pyruvate <=> ADP + Phosphoenolpyruvate (R00200, EC 2.7.1.40). Catalysed by pyruvate kinase: methR_P0731.

Threonine biosynthesis, aspartate => homoserine => threonine (module M00018, complete in this genome)
1) L-Aspartate <=> 4-Phospho-L-aspartate. Reaction R00480 (methR_P2930), as in step 1 of module M00016.
2) 4-Phospho-L-aspartate <=> L-Aspartate 4-semialdehyde. Reaction R02291 (methR_P1403), as in step 2 of module M00016.
3) L-Aspartate 4-semialdehyde <=> L-Homoserine. L-Homoserine + NAD+ <=> L-Aspartate 4-semialdehyde + NADH + H+ (R01773, EC 1.1.1.3). Catalysed by homoserine dehydrogenase: methR_P2813. Alternatively: L-Homoserine + NADP+ <=> L-Aspartate 4-semialdehyde + NADPH + H+ (R01775, EC 1.1.1.3). Catalysed by homoserine dehydrogenase: methR_P2813.
4) L-Homoserine <=> O-Phospho-L-homoserine. ATP + L-Homoserine <=> ADP + O-Phospho-L-homoserine (R01771, EC 2.7.1.39). Catalysed by homoserine kinase type II: methR_P2857.
5) O-Phospho-L-homoserine <=> L-Threonine. O-Phospho-L-homoserine + H2O <=> L-Threonine + Orthophosphate (R01466, EC 4.2.3.1). Catalysed by threonine synthase: methR_P2814.

Ornithine biosynthesis, glutamate => ornithine (module M00028, complete in this genome)
1) L-Glutamate <=> N-Acetyl-L-glutamate. Acetyl-CoA + L-Glutamate <=> CoA + N-Acetyl-L-glutamate (R00259, EC 2.3.1.1). Catalysed by glutamate N-acetyltransferase / amino-acid N-acetyltransferase: methR_P0481; amino-acid N-acetyltransferase: methR_P1777.
2) N-Acetyl-L-glutamate <=> N-Acetyl-L-glutamate 5-phosphate. ATP + N-Acetyl-L-glutamate <=> ADP + N-Acetyl-L-glutamate 5-phosphate (R02649, EC 2.7.2.8). Catalysed by acetylglutamate kinase: methR_P3844.
3) N-Acetyl-L-glutamate 5-phosphate <=> N-Acetyl-L-glutamate 5-semialdehyde. N-Acetyl-L-glutamate 5-semialdehyde + Orthophosphate + NADP+ <=> N-Acetyl-L-glutamate 5-phosphate + NADPH + H+ (R03443, EC 1.2.1.38). Catalysed by N-acetyl-gamma-glutamyl-phosphate reductase: methR_P3346.
4) N-Acetyl-L-glutamate 5-semialdehyde <=> N-Acetylornithine. N-Acetylornithine + 2-Oxoglutarate <=> N-Acetyl-L-glutamate 5-semialdehyde + L-Glutamate (R02283, EC 2.6.1.11). Catalysed by acetylornithine/N-succinyldiaminopimelate aminotransferase: methR_P1773.
5) N-Acetylornithine <=> L-Ornithine. N-Acetylornithine + L-Glutamate <=> L-Ornithine + N-Acetyl-L-glutamate (R02282, EC 2.3.1.35). Catalysed by glutamate N-acetyltransferase / amino-acid N-acetyltransferase: methR_P0481.

Guanine ribonucleotide biosynthesis, IMP => GDP,GTP (module M00050, complete in this genome)
1) IMP <=> Xanthosine 5'-phosphate. IMP + NAD+ + H2O <=> Xanthosine 5'-phosphate + NADH + H+ (R01130, EC 1.1.1.205). Catalysed by IMP dehydrogenase: methR_P0315.
2) Xanthosine 5'-phosphate <=> GMP. ATP + Xanthosine 5'-phosphate + Ammonia <=> AMP + Diphosphate + GMP (R01230, EC 6.3.5.2). Catalysed by GMP synthase (glutamine-hydrolysing): methR_P0316. Alternatively: ATP + Xanthosine 5'-phosphate + L-Glutamine + H2O <=> AMP + Diphosphate + GMP + L-Glutamate (R01231, EC 6.3.5.2). Catalysed by GMP synthase (glutamine-hydrolysing): methR_P0316.
3) GMP <=> GDP. ATP + GMP <=> ADP + GDP (R00332, EC 2.7.4.8). Catalysed by guanylate kinase: methR_P3551.
4) GDP <=> GTP. ATP + GDP <=> ADP + GTP (R00330, EC 2.7.4.6). Catalysed by nucleoside-diphosphate kinase: methR_P3205.

Pyrimidine ribonucleotide biosynthesis, UMP => UDP/UTP,CDP/CTP (module M00052, complete in this genome)
1) UMP <=> UDP. ATP + UMP <=> ADP + UDP (R00158, EC 2.7.4.22). Catalysed by uridylate kinase: methR_P3294.
2) UDP <=> UTP. ATP + UDP <=> ADP + UTP (R00156, EC 2.7.4.6). Catalysed by nucleoside-diphosphate kinase: methR_P3205.
3) UTP <=> CTP. ATP + UTP + Ammonia <=> ADP + Orthophosphate + CTP (R00571, EC 6.3.4.2). Catalysed by CTP synthase: methR_P2659. Alternatively: ATP + UTP + L-Glutamine + H2O <=> ADP + Orthophosphate + CTP + L-Glutamate (R00573, EC 6.3.4.2). Catalysed by CTP synthase: methR_P2659.
4) CTP <=> CDP. ATP + CDP <=> ADP + CTP (R00570, EC 2.7.4.6). Catalysed by nucleoside-diphosphate kinase: methR_P3205.

ADP-LDmanHep biosynthesis, sedoheptulose-7P => ADP-LDmanHep (module M00064, complete in this genome)
1) Sedoheptulose 7-phosphate <=> D-glycero-beta-D-manno-Heptose 7-phosphate (R05645, EC 5.3.1.28). Catalysed by D-sedoheptulose 7-phosphate isomerase: methR_P2382, methR_P2887, methR_P3627.
2) D-glycero-beta-D-manno-Heptose 7-phosphate <=> D-glycero-beta-D-manno-Heptose 1,7-bisphosphate. ATP + D-glycero-beta-D-manno-Heptose 7-phosphate <=> ADP + D-glycero-beta-D-manno-Heptose 1,7-bisphosphate (R05646, EC 2.7.1.167). Catalysed by D-beta-D-heptose 7-phosphate kinase / D-beta-D-heptose 1-phosphate adenosyltransferase: methR_P3626.
3) D-glycero-beta-D-manno-Heptose 1,7-bisphosphate <=> D-glycero-beta-D-manno-Heptose 1-phosphate. D-glycero-beta-D-manno-Heptose 1,7-bisphosphate + H2O <=> D-glycero-beta-D-manno-Heptose 1-phosphate + Orthophosphate (R05647, EC 3.1.3.82). Catalysed by D-glycero-D-manno-heptose 1,7-bisphosphate phosphatase: methR_P0084, methR_P2384.
4) D-glycero-beta-D-manno-Heptose 1-phosphate <=> ADP-D-glycero-beta-D-manno-heptose. ATP + D-glycero-beta-D-manno-Heptose 1-phosphate <=> Diphosphate + ADP-D-glycero-beta-D-manno-heptose (R05644, EC 2.7.7.70). Catalysed by D-beta-D-heptose 7-phosphate kinase / D-beta-D-heptose 1-phosphate adenosyltransferase: methR_P3626.
5) ADP-D-glycero-beta-D-manno-heptose <=> ADP-L-glycero-beta-D-manno-heptose (R05176, EC 5.1.3.20). Catalysed by ADP-L-glycero-D-manno-heptose 6-epimerase: methR_P3625.

NAD biosynthesis, aspartate => quinolinate => NAD (module M00115, complete in this genome)
1) L-Aspartate <=> Iminoaspartate. L-Aspartate + Oxygen <=> Iminoaspartate + Hydrogen peroxide (R00481, EC 1.4.3.16). Catalysed by L-aspartate oxidase: methR_P2319.
2) Iminoaspartate <=> Quinolinate. Quinolinate + 2 H2O + Orthophosphate <=> Iminoaspartate + Glycerone phosphate (R04292, EC 2.5.1.72). Catalysed by quinolinate synthase: methR_P2130.
3) Quinolinate <=> Nicotinate D-ribonucleotide. Nicotinate D-ribonucleotide + Diphosphate + CO2 <=> Quinolinate + 5-Phospho-alpha-D-ribose 1-diphosphate (R03348, EC 2.4.2.19). Catalysed by nicotinate-nucleotide pyrophosphorylase (carboxylating): methR_P2978.
4) Nicotinate D-ribonucleotide <=> Deamino-NAD+. ATP + Nicotinate D-ribonucleotide <=> Diphosphate + Deamino-NAD+ (R03005, EC 2.7.7.18). Catalysed by nicotinate-nucleotide adenylyltransferase: methR_P1419.
5) Deamino-NAD+ <=> NAD+. ATP + Deamino-NAD+ + Ammonia <=> AMP + Diphosphate + NAD+ (R00189, EC 6.3.1.5). Catalysed by NAD+ synthase: methR_P3735.

Coenzyme A biosynthesis, pantothenate => CoA (module M00120, complete in this genome)
1) Pantothenate <=> D-4'-Phosphopantothenate. ATP + Pantothenate <=> ADP + D-4'-Phosphopantothenate (R03018, EC 2.7.1.33). Catalysed by type III pantothenate kinase: methR_P1978.
2) D-4'-Phosphopantothenate <=> (R)-4'-Phosphopantothenoyl-L-cysteine. CTP + D-4'-Phosphopantothenate + L-Cysteine <=> CMP + Diphosphate + (R)-4'-Phosphopantothenoyl-L-cysteine (R04231, EC 6.3.2.5). Catalysed by phosphopantothenoylcysteine decarboxylase / phosphopantothenate---cysteine ligase: methR_P3847.
3) (R)-4'-Phosphopantothenoyl-L-cysteine <=> Pantetheine 4'-phosphate. (R)-4'-Phosphopantothenoyl-L-cysteine <=> Pantetheine 4'-phosphate + CO2 (R03269, EC 4.1.1.36). Catalysed by phosphopantothenoylcysteine decarboxylase / phosphopantothenate---cysteine ligase: methR_P3847.
4) Pantetheine 4'-phosphate <=> Dephospho-CoA. ATP + Pantetheine 4'-phosphate <=> Diphosphate + Dephospho-CoA (R03035, EC 2.7.7.3). Catalysed by pantetheine-phosphate adenylyltransferase: methR_P2472.
5) Dephospho-CoA <=> CoA. ATP + Dephospho-CoA <=> ADP + CoA (R00130, EC 2.7.1.24). Catalysed by dephospho-CoA kinase: methR_P2420.

Biotin biosynthesis, pimeloyl-ACP/CoA => biotin (module M00123, complete in this genome)
1) Pimeloyl-[acyl-carrier protein] <=> 8-Amino-7-oxononanoate. Pimeloyl-[acyl-carrier protein] + L-Alanine <=> 8-Amino-7-oxononanoate + Acyl-carrier protein + CO2 (R10124, EC 2.3.1.47). Catalysed by 8-amino-7-oxononanoate synthase: methR_P0665.
2) New starting compound: Pimeloyl-CoA <=> 8-Amino-7-oxononanoate. Pimeloyl-CoA + L-Alanine <=> 8-Amino-7-oxononanoate + CoA + CO2 (R03210, EC 2.3.1.47). Catalysed by 8-amino-7-oxononanoate synthase: methR_P0665.
3) 8-Amino-7-oxononanoate <=> 7,8-Diaminononanoate. S-Adenosyl-L-methionine + 8-Amino-7-oxononanoate <=> S-Adenosyl-4-methylthio-2-oxobutanoate + 7,8-Diaminononanoate (R03231, EC 2.6.1.62). Catalysed by adenosylmethionine---8-amino-7-oxononanoate aminotransferase: methR_P2041.
4) 7,8-Diaminononanoate <=> Dethiobiotin. ATP + 7,8-Diaminononanoate + CO2 <=> ADP + Orthophosphate + Dethiobiotin (R03182, EC 6.3.3.3). Catalysed by dethiobiotin synthetase: methR_P0668.
5) Dethiobiotin <=> Biotin. Dethiobiotin + Sulfur donor + 2 S-Adenosyl-L-methionine + 2 e- + 2 H+ <=> Biotin + 2 L-Methionine + 2 5'-Deoxyadenosine (R01078, EC 2.8.1.6). Catalysed by biotin synthase: methR_P0664.

Molybdenum cofactor biosynthesis, GTP => molybdenum cofactor (module M00880, complete in this genome)
1) GTP <=> (8S)-3',8-Cyclo-7,8-dihydroguanosine 5'-triphosphate. GTP + S-Adenosyl-L-methionine + Reduced acceptor <=> (8S)-3',8-Cyclo-7,8-dihydroguanosine 5'-triphosphate + 5'-Deoxyadenosine + L-Methionine + Acceptor (R09394, EC 4.1.99.22). Catalysed by GTP 3',8-cyclase: methR_P2936.
2) (8S)-3',8-Cyclo-7,8-dihydroguanosine 5'-triphosphate <=> Precursor Z. (8S)-3',8-Cyclo-7,8-dihydroguanosine 5'-triphosphate + H2O <=> Precursor Z + Diphosphate (R11372, EC 4.6.1.17). Catalysed by cyclic pyranopterin monophosphate synthase: methR_P2739.
3) Precursor Z <=> Molybdopterin. Precursor Z + 2 Thiocarboxy-[sulfur-carrier protein] <=> Molybdopterin + 2 Sulfur-carrier protein (R09395, EC 2.8.1.12). Catalysed by molybdopterin synthase catalytic subunit: methR_P2737.
4) Molybdopterin <=> Adenylated molybdopterin. ATP + Molybdopterin <=> Diphosphate + Adenylated molybdopterin (R09726, EC 2.7.7.75). Catalysed by molybdopterin adenylyltransferase: methR_P3429.
5) Adenylated molybdopterin <=> Molybdoenzyme molybdenum cofactor. Adenylated molybdopterin + Molybdate <=> Molybdoenzyme molybdenum cofactor + AMP + H2O (R09735, EC 2.10.1.1). Catalysed by molybdopterin molybdotransferase: methR_P2185, methR_P3913, methR_P3915.

Adenine ribonucleotide biosynthesis, IMP => ADP,ATP (module M00049, complete in this genome)
1) IMP <=> N6-(1,2-Dicarboxyethyl)-AMP. GTP + IMP + L-Aspartate <=> GDP + Orthophosphate + N6-(1,2-Dicarboxyethyl)-AMP (R01135, EC 6.3.4.4). Catalysed by adenylosuccinate synthase: methR_P0685.
2) N6-(1,2-Dicarboxyethyl)-AMP <=> AMP. N6-(1,2-Dicarboxyethyl)-AMP <=> Fumarate + AMP (R01083, EC 4.3.2.2). Catalysed by adenylosuccinate lyase: methR_P1766.
3) AMP <=> ADP. ATP + AMP <=> 2 ADP (R00127, EC 2.7.4.3). Catalysed by adenylate kinase: methR_P1398.
4) ADP <=> ATP. ATP + NDP <=> ADP + Nucleoside triphosphate (R00331, EC 2.7.4.6). Catalysed by nucleoside-diphosphate kinase: methR_P3205.

CMP-KDO biosynthesis, ribulose-5P => CMP-KDO (module M00063, complete in this genome)
1) D-Ribulose 5-phosphate <=> D-Arabinose 5-phosphate. D-Arabinose 5-phosphate <=> D-Ribulose 5-phosphate (R01530, EC 5.3.1.13). Catalysed by arabinose-5-phosphate isomerase: methR_P3160.
2) D-Arabinose 5-phosphate <=> 3-Deoxy-D-manno-octulosonate 8-phosphate. 3-Deoxy-D-manno-octulosonate 8-phosphate + Orthophosphate <=> Phosphoenolpyruvate + D-Arabinose 5-phosphate + H2O (R03254, EC 2.5.1.55). Catalysed by 2-dehydro-3-deoxyphosphooctonate aldolase (KDO 8-P synthase): methR_P2658.
3) 3-Deoxy-D-manno-octulosonate 8-phosphate <=> 3-Deoxy-D-manno-octulosonate. 3-Deoxy-D-manno-octulosonate 8-phosphate + H2O <=> 3-Deoxy-D-manno-octulosonate + Orthophosphate (R03350, EC 3.1.3.45). Catalysed by 3-deoxy-D-manno-octulosonate 8-phosphate phosphatase (KDO 8-P phosphatase): methR_P3159.
4) 3-Deoxy-D-manno-octulosonate <=> CMP-3-deoxy-D-manno-octulosonate. CTP + 3-Deoxy-D-manno-octulosonate <=> Diphosphate + CMP-3-deoxy-D-manno-octulosonate (R03351, EC 2.7.7.38). Catalysed by 3-deoxy-manno-octulosonate cytidylyltransferase (CMP-KDO synthetase): methR_P1407.

C1-unit interconversion, prokaryotes (module M00140, complete in this genome)
1) Tetrahydrofolate <=> 5,10-Methylenetetrahydrofolate. 5,10-Methylenetetrahydrofolate + Glycine + H2O <=> Tetrahydrofolate + L-Serine (R00945, EC 2.1.2.1). Catalysed by glycine hydroxymethyltransferase: methR_P0715.
2) 5,10-Methylenetetrahydrofolate <=> 5,10-Methenyltetrahydrofolate. 5,10-Methylenetetrahydrofolate + NADP+ <=> 5,10-Methenyltetrahydrofolate + NADPH (R01220, EC 1.5.1.5). Catalysed by methylenetetrahydrofolate/methylenetetrahydromethanopterin dehydrogenase (NADP+): methR_P0717.
3) 5,10-Methenyltetrahydrofolate <=> 10-Formyltetrahydrofolate. 5,10-Methenyltetrahydrofolate + H2O <=> 10-Formyltetrahydrofolate + H+ (R01655, EC 3.5.4.9). Catalysed by methenyltetrahydrofolate cyclohydrolase: methR_P2203.
4) 10-Formyltetrahydrofolate <=> Tetrahydrofolate. Tetrahydrofolate + Formate + ATP <=> ADP + Orthophosphate + 10-Formyltetrahydrofolate (R00943, EC 6.3.4.3). Catalysed by formate--tetrahydrofolate ligase: methR_P0714.

Entner-Doudoroff pathway, glucose-6P => glyceraldehyde-3P + pyruvate (module M00008, complete in this genome)
1) beta-D-Glucose 6-phosphate <=> D-Glucono-1,5-lactone 6-phosphate. Reaction R02736 (methR_P0944, methR_P2906, methR_P3394), as in step 1 of module M00004.
2) D-Glucono-1,5-lactone 6-phosphate <=> 6-Phospho-D-gluconate. Reaction R02035 (methR_P3393), as in step 2 of module M00004.
3) 6-Phospho-D-gluconate <=> 2-Dehydro-3-deoxy-6-phospho-D-gluconate. 6-Phospho-D-gluconate <=> 2-Dehydro-3-deoxy-6-phospho-D-gluconate + H2O (R02036, EC 4.2.1.12). Catalysed by phosphogluconate dehydratase: methR_P2905.
4) 2-Dehydro-3-deoxy-6-phospho-D-gluconate <=> D-Glyceraldehyde 3-phosphate + Pyruvate (R05605, EC 4.1.2.14). Catalysed by 2-dehydro-3-deoxyphosphogluconate aldolase / (4S)-4-hydroxy-2-oxoglutarate aldolase: methR_P2904.

Assimilatory sulfate reduction, sulfate => H2S (module M00176, complete in this genome)
1) Sulfate <=> Adenylyl sulfate. ATP + Sulfate <=> Diphosphate + Adenylyl sulfate (R00529, EC 2.7.7.4). Catalysed by sulfate adenylyltransferase subunit 1: methR_P2009; sulfate adenylyltransferase subunit 2: methR_P2008.
2) Adenylyl sulfate <=> 3'-Phosphoadenylyl sulfate. ATP + Adenylyl sulfate <=> ADP + 3'-Phosphoadenylyl sulfate (R00509, EC 2.7.1.25). Catalysed by adenylylsulfate kinase: methR_P1290.
3) 3'-Phosphoadenylyl sulfate <=> Sulfite. Thioredoxin + 3'-Phosphoadenylyl sulfate <=> Thioredoxin disulfide + Sulfite + Adenosine 3',5'-bisphosphate (R02021, EC 1.8.4.8). Catalysed by phosphoadenosine phosphosulfate reductase: methR_P1530.
4) Sulfite <=> Hydrogen sulfide. Hydrogen sulfide + 3 NADP+ + 3 H2O <=> Sulfite + 3 NADPH + 3 H+ (R00858, EC 1.8.1.2). Catalysed by sulfite reductase (NADPH) flavoprotein alpha-component: methR_P0758; sulfite reductase (NADPH) hemoprotein beta-component: methR_P3936.

Glycine cleavage system (module M00621, complete in this genome)
1) Glycine + Lipoylprotein <=> [Protein]-S8-aminomethyldihydrolipoyllysine + CO2 (R03425, EC 1.4.4.2). Catalysed by glycine cleavage system P protein (glycine dehydrogenase): methR_P0394.
2) [Protein]-S8-aminomethyldihydrolipoyllysine + Tetrahydrofolate <=> Dihydrolipoylprotein + 5,10-Methylenetetrahydrofolate + Ammonia (R04125, EC 2.1.2.10). Catalysed by glycine cleavage system T protein (aminomethyltransferase): methR_P2392.
3) Dihydrolipoylprotein <=> Lipoylprotein. Dihydrolipoylprotein + NAD+ <=> Lipoylprotein + NADH + H+ (R03815, EC 1.8.1.4). Catalysed by dihydrolipoyl dehydrogenase: methR_P1056, methR_P2901.
4) From the substrate of step 2: Glycine + Tetrahydrofolate <=> Ammonia + 5,10-Methylenetetrahydrofolate. Glycine + Tetrahydrofolate + NAD+ <=> 5,10-Methylenetetrahydrofolate + Ammonia + CO2 + NADH + H+ (R01221, EC 1.4.1.27). Catalysed by glycine cleavage system P protein (glycine dehydrogenase): methR_P0394; dihydrolipoyl dehydrogenase: methR_P1056, methR_P2901; glycine cleavage system T protein (aminomethyltransferase): methR_P2392; glycine cleavage system H protein: methR_P2090.

Leucine biosynthesis, 2-oxoisovalerate => 2-oxoisocaproate (module M00432, complete in this genome)
1) 3-Methyl-2-oxobutanoic acid + Acetyl-CoA <=> alpha-Isopropylmalate. alpha-Isopropylmalate + CoA <=> Acetyl-CoA + 3-Methyl-2-oxobutanoic acid + H2O (R01213, EC 2.3.3.13). Catalysed by 2-isopropylmalate synthase: methR_P1675.
2) alpha-Isopropylmalate => (2R,3S)-3-Isopropylmalate. alpha-Isopropylmalate <=> 2-Isopropylmaleate + H2O (R03968, EC 4.2.1.33). Catalysed by 3-isopropylmalate/(R)-2-methylmalate dehydratase large subunit: methR_P1400; 3-isopropylmalate/(R)-2-methylmalate dehydratase small subunit: methR_P1401. Then: (2R,3S)-3-Isopropylmalate <=> 2-Isopropylmaleate + H2O (R04001, EC 4.2.1.33). Catalysed by 3-isopropylmalate/(R)-2-methylmalate dehydratase large subunit: methR_P1400; 3-isopropylmalate/(R)-2-methylmalate dehydratase small subunit: methR_P1401.
3) (2R,3S)-3-Isopropylmalate <=> 4-Methyl-2-oxopentanoate. (2R,3S)-3-Isopropylmalate + NAD+ <=> (2S)-2-Isopropyl-3-oxosuccinate + NADH + H+ (R04426, EC 1.1.1.85). Catalysed by 3-isopropylmalate dehydrogenase: methR_P1402. Then: 4-Methyl-2-oxopentanoate + CO2 <=> (2S)-2-Isopropyl-3-oxosuccinate (R01652). Non-enzymatic.

Fatty acid biosynthesis, initiation (module M00082, complete in this genome)
1) Acetyl-CoA <=> Malonyl-CoA. ATP + Acetyl-CoA + HCO3- <=> ADP + Orthophosphate + Malonyl-CoA (R00742, EC 6.4.1.2). Catalysed by acetyl-CoA carboxylase, biotin carboxylase subunit: methR_P0165; acetyl-CoA carboxylase carboxyl transferase subunit alpha: methR_P2663; acetyl-CoA carboxylase carboxyl transferase subunit beta: methR_P1440; acetyl-CoA carboxylase biotin carboxyl carrier protein: methR_P0166.
2) Malonyl-CoA <=> Malonyl-[acyl-carrier protein]. Malonyl-CoA + Acyl-carrier protein <=> CoA + Malonyl-[acyl-carrier protein] (R01626, EC 2.3.1.39). Catalysed by [acyl-carrier-protein] S-malonyltransferase: methR_P2509.
3) From the substrate of step 1: Acetyl-CoA <=> Acetyl-[acyl-carrier protein]. Reaction R01624. No gene is listed for this step.
4) Acetyl-[acyl-carrier protein] + Malonyl-[acyl-carrier protein] <=> Acetoacetyl-[acp]. Reaction R04355 (methR_P1620, methR_P2553, methR_P3559, methR_P2506), as in step 1 of module M00083.
* Alternative to steps 3-4: Acetyl-CoA + Malonyl-[acyl-carrier protein] <=> Acetoacetyl-[acp]. Acetyl-CoA + Malonyl-[acyl-carrier protein] <=> Acetoacetyl-[acp] + CoA + CO2 (R10707, EC 2.3.1.180). Catalysed by 3-oxoacyl-[acyl-carrier-protein] synthase III: methR_P2510.

Pyruvate oxidation, pyruvate => acetyl-CoA (module M00307, complete in this genome)
1) Pyruvate + Thiamin diphosphate => 2-(alpha-Hydroxyethyl)thiamine diphosphate. Pyruvate + Thiamin diphosphate <=> 2-(alpha-Hydroxyethyl)thiamine diphosphate + CO2 (R00014, EC 1.2.4.1, 2.2.1.6). Catalysed by pyruvate dehydrogenase E1 component subunit alpha: methR_P1222; pyruvate dehydrogenase E1 component subunit beta: methR_P1223; pyruvate dehydrogenase E1 component: methR_P2903; acetolactate synthase I/II/III large subunit: methR_P0178; acetolactate synthase I/III small subunit: methR_P0177.
2) 2-(alpha-Hydroxyethyl)thiamine diphosphate + Enzyme N6-(lipoyl)lysine <=> [Dihydrolipoyllysine-residue acetyltransferase] S-acetyldihydrolipoyllysine + Thiamin diphosphate (R03270, EC 1.2.4.1). Catalysed by pyruvate dehydrogenase E1 component subunit alpha: methR_P1222; pyruvate dehydrogenase E1 component subunit beta: methR_P1223; pyruvate dehydrogenase E1 component: methR_P2903.
3) [Dihydrolipoyllysine-residue acetyltransferase] S-acetyldihydrolipoyllysine => Acetyl-CoA + Enzyme N6-(dihydrolipoyl)lysine. Acetyl-CoA + Enzyme N6-(dihydrolipoyl)lysine <=> CoA + [Dihydrolipoyllysine-residue acetyltransferase] S-acetyldihydrolipoyllysine (R02569, EC 2.3.1.12). Catalysed by pyruvate dehydrogenase E2 component (dihydrolipoyllysine-residue acetyltransferase): methR_P1224, methR_P2902.
